Metabolic pathways - Paraburkholderia edwinii (part 4 of 10)
KEGG pathway pew01100
Organism: Paraburkholderia edwinii (Prokaryotes > Bacteria > Betaproteobacteria > Paraburkholderia)
The steps and any description are KEGG's general ones. This genome's genes are matched to them by orthology.

CMP-KDO biosynthesis, ribulose-5P => CMP-KDO (module M00063, complete in this genome)
3) 3-Deoxy-D-manno-octulosonate 8-phosphate <=> 3-Deoxy-D-manno-octulosonate. 3-Deoxy-D-manno-octulosonate 8-phosphate + H2O <=> 3-Deoxy-D-manno-octulosonate + Orthophosphate (R03350, EC 3.1.3.45). Catalysed by 3-deoxy-D-manno-octulosonate 8-phosphate phosphatase (KDO 8-P phosphatase): KZJ38_21060.
4) 3-Deoxy-D-manno-octulosonate <=> CMP-3-deoxy-D-manno-octulosonate. CTP + 3-Deoxy-D-manno-octulosonate <=> Diphosphate + CMP-3-deoxy-D-manno-octulosonate (R03351, EC 2.7.7.38). Catalysed by 3-deoxy-manno-octulosonate cytidylyltransferase (CMP-KDO synthetase): kdsB (KZJ38_19790).

Entner-Doudoroff pathway, glucose-6P => glyceraldehyde-3P + pyruvate (module M00008, complete in this genome)
1) beta-D-Glucose 6-phosphate <=> D-Glucono-1,5-lactone 6-phosphate. Reaction R02736 (zwf), as in step 1 of module M00004.
2) D-Glucono-1,5-lactone 6-phosphate <=> 6-Phospho-D-gluconate. Reaction R02035 (pgl, KZJ38_14960), as in step 2 of module M00004.
3) 6-Phospho-D-gluconate <=> 2-Dehydro-3-deoxy-6-phospho-D-gluconate. 6-Phospho-D-gluconate <=> 2-Dehydro-3-deoxy-6-phospho-D-gluconate + H2O (R02036, EC 4.2.1.12). Catalysed by phosphogluconate dehydratase: edd (KZJ38_04350).
4) 2-Dehydro-3-deoxy-6-phospho-D-gluconate <=> D-Glyceraldehyde 3-phosphate + Pyruvate (R05605, EC 4.1.2.14). Catalysed by 2-dehydro-3-deoxyphosphogluconate aldolase / (4S)-4-hydroxy-2-oxoglutarate aldolase: eda (KZJ38_04355).

UDP-Glc biosynthesis, Glc => UDP-Glc (module M00549, complete in this genome)
1) alpha-D-Glucose <=> alpha-D-Glucose 6-phosphate. ATP + alpha-D-Glucose <=> ADP + alpha-D-Glucose 6-phosphate (R01786, EC 2.7.1.2). Catalysed by glucokinase: KZJ38_18845. Alternatively: Polyphosphate + alpha-D-Glucose <=> Polyphosphate + alpha-D-Glucose 6-phosphate (R02189, EC 2.7.1.63). Catalysed by polyphosphate glucokinase: KZJ38_05380.
2) alpha-D-Glucose 6-phosphate <=> D-Glucose 1-phosphate. D-Glucose 1-phosphate <=> alpha-D-Glucose 6-phosphate (R00959, EC 5.4.2.2). Catalysed by phosphomannomutase / phosphoglucomutase: KZJ38_15935.
3) D-Glucose 1-phosphate <=> UDP-glucose. UTP + D-Glucose 1-phosphate <=> Diphosphate + UDP-glucose (R00289, EC 2.7.7.9). Catalysed by UTP--glucose-1-phosphate uridylyltransferase: galU (KZJ38_07980), galU (KZJ38_10790), galU (KZJ38_34365).

Glycine cleavage system (module M00621, complete in this genome)
1) Glycine + Lipoylprotein <=> [Protein]-S8-aminomethyldihydrolipoyllysine + CO2 (R03425, EC 1.4.4.2). Catalysed by glycine cleavage system P protein (glycine dehydrogenase): gcvP (KZJ38_01865).
2) [Protein]-S8-aminomethyldihydrolipoyllysine + Tetrahydrofolate <=> Dihydrolipoylprotein + 5,10-Methylenetetrahydrofolate + Ammonia (R04125, EC 2.1.2.10). Catalysed by glycine cleavage system T protein (aminomethyltransferase): gcvT (KZJ38_01855).
3) Dihydrolipoylprotein <=> Lipoylprotein. Dihydrolipoylprotein + NAD+ <=> Lipoylprotein + NADH + H+ (R03815, EC 1.8.1.4). Catalysed by dihydrolipoyl dehydrogenase: lpdA, KZJ38_33225.
4) From the substrate of step 2: Glycine + Tetrahydrofolate <=> Ammonia + 5,10-Methylenetetrahydrofolate. Glycine + Tetrahydrofolate + NAD+ <=> 5,10-Methylenetetrahydrofolate + Ammonia + CO2 + NADH + H+ (R01221, EC 1.4.1.27). Catalysed by glycine cleavage system P protein (glycine dehydrogenase): gcvP; dihydrolipoyl dehydrogenase: lpdA, KZJ38_33225; glycine cleavage system T protein (aminomethyltransferase): gcvT; glycine cleavage system H protein: gcvH (KZJ38_01860).

Leucine biosynthesis, 2-oxoisovalerate => 2-oxoisocaproate (module M00432, complete in this genome)
1) 3-Methyl-2-oxobutanoic acid + Acetyl-CoA <=> alpha-Isopropylmalate. alpha-Isopropylmalate + CoA <=> Acetyl-CoA + 3-Methyl-2-oxobutanoic acid + H2O (R01213, EC 2.3.3.13). Catalysed by 2-isopropylmalate synthase: KZJ38_08300, leuA (KZJ38_21195).
2) alpha-Isopropylmalate => (2R,3S)-3-Isopropylmalate. alpha-Isopropylmalate <=> 2-Isopropylmaleate + H2O (R03968, EC 4.2.1.33). Catalysed by 3-isopropylmalate/(R)-2-methylmalate dehydratase large subunit: KZJ38_04410, leuC (KZJ38_19330), leuC (KZJ38_36220); 3-isopropylmalate/(R)-2-methylmalate dehydratase small subunit: leuD (KZJ38_19335), leuD (KZJ38_36215). Then: (2R,3S)-3-Isopropylmalate <=> 2-Isopropylmaleate + H2O (R04001, EC 4.2.1.33). Catalysed by 3-isopropylmalate/(R)-2-methylmalate dehydratase large subunit: KZJ38_04410, leuC; 3-isopropylmalate/(R)-2-methylmalate dehydratase small subunit: leuD.
3) (2R,3S)-3-Isopropylmalate <=> 4-Methyl-2-oxopentanoate. (2R,3S)-3-Isopropylmalate + NAD+ <=> (2S)-2-Isopropyl-3-oxosuccinate + NADH + H+ (R04426, EC 1.1.1.85). Catalysed by 3-isopropylmalate dehydrogenase: leuB (KZJ38_36210). Then: 4-Methyl-2-oxopentanoate + CO2 <=> (2S)-2-Isopropyl-3-oxosuccinate (R01652). Non-enzymatic.

Fatty acid biosynthesis, initiation (module M00082, complete in this genome)
1) Acetyl-CoA <=> Malonyl-CoA. ATP + Acetyl-CoA + HCO3- <=> ADP + Orthophosphate + Malonyl-CoA (R00742, EC 6.4.1.2). Catalysed by acetyl-CoA carboxylase, biotin carboxylase subunit: accC (KZJ38_04090); acetyl-CoA carboxylase carboxyl transferase subunit alpha: KZJ38_13830; acetyl-CoA carboxylase carboxyl transferase subunit beta: accD (KZJ38_36170); acetyl-CoA carboxylase biotin carboxyl carrier protein: accB (KZJ38_04095).
2) Malonyl-CoA <=> Malonyl-[acyl-carrier protein]. Malonyl-CoA + Acyl-carrier protein <=> CoA + Malonyl-[acyl-carrier protein] (R01626, EC 2.3.1.39). Catalysed by [acyl-carrier-protein] S-malonyltransferase: fabD (KZJ38_06890), KZJ38_24560.
3) From the substrate of step 1: Acetyl-CoA <=> Acetyl-[acyl-carrier protein]. Reaction R01624. No gene is listed for this step.
4) Acetyl-[acyl-carrier protein] + Malonyl-[acyl-carrier protein] <=> Acetoacetyl-[acp]. Reaction R04355 (KZJ38_06230, KZJ38_06250, KZJ38_06245, fabF), as in step 1 of module M00083.
- Alternative to steps 3-4: Acetyl-CoA + Malonyl-[acyl-carrier protein] <=> Acetoacetyl-[acp]. Acetyl-CoA + Malonyl-[acyl-carrier protein] <=> Acetoacetyl-[acp] + CoA + CO2 (R10707, EC 2.3.1.180). Catalysed by 3-oxoacyl-[acyl-carrier-protein] synthase III: KZJ38_06885, KZJ38_27730.

dTDP-L-Rha biosynthesis, Glc-1P => dTDP-L-Rha (module M00793, complete in this genome)
1) D-Glucose 1-phosphate <=> dTDP-glucose. dTTP + D-Glucose 1-phosphate <=> Diphosphate + dTDP-glucose (R02328, EC 2.7.7.24). Catalysed by glucose-1-phosphate thymidylyltransferase: rfbA (KZJ38_16290).
2) dTDP-glucose <=> dTDP-4-oxo-6-deoxy-D-glucose. dTDP-glucose <=> dTDP-4-oxo-6-deoxy-D-glucose + H2O (R06513, EC 4.2.1.46). Catalysed by dTDP-glucose 4,6-dehydratase: rfbB (KZJ38_16295).
3) dTDP-4-oxo-6-deoxy-D-glucose <=> dTDP-4-dehydro-beta-L-rhamnose (R06514, EC 5.1.3.13). Catalysed by dTDP-4-dehydrorhamnose 3,5-epimerase: rfbC (KZJ38_16285).
4) dTDP-4-dehydro-beta-L-rhamnose <=> dTDP-L-rhamnose. dTDP-L-rhamnose + NADP+ <=> dTDP-4-dehydro-beta-L-rhamnose + NADPH + H+ (R02777, EC 1.1.1.133). Catalysed by dTDP-4-dehydrorhamnose reductase: KZJ38_08560, rfbD (KZJ38_16280).

Lipoic acid biosynthesis, plants and bacteria, octanoyl-ACP => dihydrolipoyl-E2/H (module M00881, complete in this genome)
1) Octanoyl-[acp] <=> [Lipoyl-carrier protein E2]-N6-octanoyl-L-lysine. Octanoyl-[acp] + Lipoyl-carrier protein E2 <=> [Lipoyl-carrier protein E2]-N6-octanoyl-L-lysine + Acyl-carrier protein (R12427, EC 2.3.1.181). Catalysed by lipoyl(octanoyl) transferase: lipB (KZJ38_21645).
2) [Lipoyl-carrier protein E2]-N6-octanoyl-L-lysine <=> Enzyme N6-(dihydrolipoyl)lysine. [Lipoyl-carrier protein E2]-N6-octanoyl-L-lysine + [Fe-S] cluster scaffold protein carrying a [4Fe-4S]2+ cluster + 2 S-Adenosyl-L-methionine + 2 Reduced [2Fe-2S] ferredoxin + 8 H+ <=> Enzyme N6-(dihydrolipoyl)lysine + [Fe-S] cluster scaffold protein + 2 Hydrogen sulfide + 4 Fe2+ + 2 L-Methionine + 2 5'-Deoxyadenosine + 2 Oxidized [2Fe-2S] ferredoxin (R12423, EC 2.8.1.8). Catalysed by lipoyl synthase: lipA (KZJ38_21640), lipA (KZJ38_35265).
3) From the substrate of step 1: Octanoyl-[acp] <=> [Glycine cleavage system H]-N6-octanoyl-L-lysine. Octanoyl-[acp] + Glycine cleavage system H <=> [Glycine cleavage system H]-N6-octanoyl-L-lysine + Acyl-carrier protein (R12428, EC 2.3.1.181). Catalysed by lipoyl(octanoyl) transferase: lipB.
4) [Glycine cleavage system H]-N6-octanoyl-L-lysine <=> Dihydrolipoylprotein. [Glycine cleavage system H]-N6-octanoyl-L-lysine + [Fe-S] cluster scaffold protein carrying a [4Fe-4S]2+ cluster + 2 S-Adenosyl-L-methionine + 2 Reduced [2Fe-2S] ferredoxin + 8 H+ <=> Dihydrolipoylprotein + [Fe-S] cluster scaffold protein + 2 Hydrogen sulfide + 4 Fe2+ + 2 L-Methionine + 2 5'-Deoxyadenosine + 2 Oxidized [2Fe-2S] ferredoxin (R12424, EC 2.8.1.8). Catalysed by lipoyl synthase: lipA.

Hydroxyproline degradation, trans-4-hydroxy-L-proline => 2-oxoglutarate (module M00948, complete in this genome)
1) Hydroxyproline <=> cis-4-Hydroxy-D-proline (R03296, EC 5.1.1.8). Catalysed by 4-hydroxyproline epimerase: KZJ38_35030.
2) cis-4-Hydroxy-D-proline <=> 1-Pyrroline-4-hydroxy-2-carboxylate. cis-4-Hydroxy-D-proline + Acceptor <=> 1-Pyrroline-4-hydroxy-2-carboxylate + Reduced acceptor (R11428, EC 1.5.99.-). Catalysed by D-hydroxyproline dehydrogenase subunit beta: KZJ38_35025; D-hydroxyproline dehydrogenase subunit alpha: KZJ38_35015; D-hydroxyproline dehydrogenase subunit gamma: KZJ38_35020.
3) 1-Pyrroline-4-hydroxy-2-carboxylate <=> 2,5-Dioxopentanoate. 1-Pyrroline-4-hydroxy-2-carboxylate + H2O <=> 2,5-Dioxopentanoate + Ammonia (R02280, EC 3.5.4.22). Catalysed by 1-pyrroline-4-hydroxy-2-carboxylate deaminase: KZJ38_35035.
4) 2,5-Dioxopentanoate <=> 2-Oxoglutarate. 2,5-Dioxopentanoate + NADP+ + H2O <=> 2-Oxoglutarate + NADPH + H+ (R00264, EC 1.2.1.26, 1.2.1.3). Catalysed by aldehyde dehydrogenase (NAD+): KZJ38_04940, KZJ38_13200, KZJ38_15370, KZJ38_22610, KZJ38_27330, KZJ38_29635, KZJ38_35100; 2,5-dioxopentanoate dehydrogenase: KZJ38_24635, KZJ38_28005.

Guanine ribonucleotide degradation, GMP => Urate (module M00959, complete in this genome)
1) GMP <=> Guanosine. GMP + H2O <=> Guanosine + Orthophosphate (R01227, EC 3.1.3.5). Catalysed by 5'-nucleotidase: KZJ38_20845; 5'/3'-nucleotidase: surE.
2) Guanosine <=> Guanine. Guanosine + Orthophosphate <=> Guanine + alpha-D-Ribose 1-phosphate (R02147, EC 2.4.2.1). Catalysed by purine-nucleoside/S-methyl-5'-thioadenosine phosphorylase / adenosine deaminase: pgeF.
3) Guanine <=> Xanthine. Guanine + H2O <=> Xanthine + Ammonia (R01676, EC 3.5.4.3). Catalysed by guanine deaminase: guaD (KZJ38_06275).
4) Xanthine <=> Urate. Reaction R02103 (KZJ38_27035, KZJ38_30140, KZJ38_31445, KZJ38_27030, KZJ38_30145, KZJ38_31440, xdhA, xdhB, KZJ38_27025, KZJ38_30150, KZJ38_31435), as in step 7 of module M00958.

Ectoine degradation, ectoine => aspartate (module M00919, complete in this genome)
1) Ectoine <=> N(alpha)-Acetyl-L-2,4-diaminobutyrate. Ectoine + H2O <=> N(alpha)-Acetyl-L-2,4-diaminobutyrate (R09800, EC 3.5.4.44). Catalysed by ectoine hydrolase: doeA (KZJ38_29855).
2) N(alpha)-Acetyl-L-2,4-diaminobutyrate <=> L-2,4-Diaminobutanoate. N(alpha)-Acetyl-L-2,4-diaminobutyrate + H2O <=> L-2,4-Diaminobutanoate + Acetate (R09801, EC 3.5.1.125). Catalysed by N2-acetyl-L-2,4-diaminobutanoate deacetylase: doeB (KZJ38_29860).
3) L-2,4-Diaminobutanoate <=> L-Aspartate 4-semialdehyde. L-Glutamate + L-Aspartate 4-semialdehyde <=> 2-Oxoglutarate + L-2,4-Diaminobutanoate (R06977, EC 2.6.1.76). Catalysed by L-2,4-diaminobutyrate transaminase: KZJ38_29875.
4) L-Aspartate 4-semialdehyde <=> L-Aspartate. L-Aspartate 4-semialdehyde + NAD+ + H2O <=> L-Aspartate + NADH + H+ (R09805, EC 1.2.1.-). Catalysed by aspartate-semialdehyde dehydrogenase: KZJ38_29870.

UDP-MurNAc biosynthesis, anhMurNAc => UDP-MurNAc (module M00996, complete in this genome)
1) 1,6-Anhydro-N-acetyl-beta-muramate <=> N-Acetylmuramic acid 6-phosphate. ATP + 1,6-Anhydro-N-acetyl-beta-muramate + H2O <=> ADP + N-Acetylmuramic acid 6-phosphate (R12755, EC 2.7.1.170). Catalysed by anhydro-N-acetylmuramic acid kinase: KZJ38_04475.
2) N-Acetylmuramic acid 6-phosphate <=> N-Acetylmuramate. N-Acetylmuramic acid 6-phosphate + H2O <=> N-Acetylmuramate + Orthophosphate (R11785, EC 3.1.3.105). Catalysed by N-acetyl-D-muramate 6-phosphate phosphatase: KZJ38_06400.
3) N-Acetylmuramate <=> N-Acetylmuramic acid alpha-1-phosphate. N-Acetylmuramate + ATP <=> N-Acetylmuramic acid alpha-1-phosphate + ADP (R11024, EC 2.7.1.221). Catalysed by N-acetylmuramate 1-kinase: KZJ38_20720.
4) N-Acetylmuramic acid alpha-1-phosphate <=> UDP-N-acetylmuramate. N-Acetylmuramic acid alpha-1-phosphate + UTP <=> UDP-N-acetylmuramate + Diphosphate (R11025, EC 2.7.7.99). Catalysed by N-acetyl-alpha-D-muramate 1-phosphate uridylyltransferase: KZJ38_20725.

Serine biosynthesis, glycerate-3P => serine (module M00020, complete in this genome)
1) 3-Phospho-D-glycerate <=> 3-Phosphonooxypyruvate. 3-Phospho-D-glycerate + NAD+ <=> 3-Phosphonooxypyruvate + NADH + H+ (R01513, EC 1.1.1.95). Catalysed by D-3-phosphoglycerate dehydrogenase / 2-oxoglutarate reductase: KZJ38_00800, KZJ38_29145.
2) 3-Phosphonooxypyruvate <=> O-Phospho-L-serine. O-Phospho-L-serine + 2-Oxoglutarate <=> 3-Phosphonooxypyruvate + L-Glutamate (R04173, EC 2.6.1.52). Catalysed by phosphoserine aminotransferase: serC (KZJ38_06425), serC (KZJ38_20495).
3) O-Phospho-L-serine <=> L-Serine. O-Phospho-L-serine + H2O <=> L-Serine + Orthophosphate (R00582, EC 3.1.3.3). Catalysed by phosphoserine phosphatase: serB (KZJ38_10255).

Phenylalanine biosynthesis, chorismate => phenylpyruvate => phenylalanine (module M00024, complete in this genome)
1) Chorismate <=> Prephenate (R01715, EC 5.4.99.5). Catalysed by chorismate mutase: KZJ38_05505, KZJ38_06095, KZJ38_16730; chorismate mutase / prephenate dehydratase: pheA (KZJ38_06430).
2) Prephenate <=> Phenylpyruvate. Prephenate <=> Phenylpyruvate + H2O + CO2 (R01373, EC 4.2.1.51, 4.2.1.91). Catalysed by cyclohexadienyl dehydratase: KZJ38_01635; chorismate mutase / prephenate dehydratase: pheA.
3) Phenylpyruvate <=> L-Phenylalanine. L-Phenylalanine + 2-Oxoglutarate <=> Phenylpyruvate + L-Glutamate (R00694, EC 2.6.1.1, 2.6.1.57, 2.6.1.9). Catalysed by aspartate aminotransferase: KZJ38_04425; histidinol-phosphate aminotransferase: hisC; aromatic-amino-acid transaminase: KZJ38_08605.

Proline biosynthesis, glutamate => proline (module M00015, complete in this genome)
1) L-Glutamate <=> L-Glutamyl 5-phosphate. ATP + L-Glutamate <=> ADP + L-Glutamyl 5-phosphate (R00239, EC 2.7.2.11). Catalysed by glutamate 5-kinase: proB (KZJ38_03995).
2) L-Glutamyl 5-phosphate <=> L-Glutamate 5-semialdehyde. L-Glutamate 5-semialdehyde + Orthophosphate + NADP+ <=> L-Glutamyl 5-phosphate + NADPH + H+ (R03313, EC 1.2.1.41). Catalysed by glutamate-5-semialdehyde dehydrogenase: KZJ38_04330.
3) L-Glutamate 5-semialdehyde <=> (S)-1-Pyrroline-5-carboxylate. L-Glutamate 5-semialdehyde <=> (S)-1-Pyrroline-5-carboxylate + H2O (R03314). Non-enzymatic.
4) (S)-1-Pyrroline-5-carboxylate <=> L-Proline. L-Proline + NADP+ <=> (S)-1-Pyrroline-5-carboxylate + NADPH + H+ (R01251, EC 1.5.1.2). Catalysed by pyrroline-5-carboxylate reductase: proC (KZJ38_04680).

Assimilatory nitrate reduction, nitrate => ammonia (module M00531, complete in this genome)
1) Nitrate <=> Nitrite. Nitrite + Acceptor + H2O <=> Nitrate + Reduced acceptor (R00798, EC 1.7.99.-). Catalysed by nitrate reductase / nitrite oxidoreductase, alpha subunit: KZJ38_17505; nitrate reductase / nitrite oxidoreductase, beta subunit: narH (KZJ38_17500); assimilatory nitrate reductase catalytic subunit: KZJ38_34540; nitrate reductase gamma subunit: narI (KZJ38_17490).
2) Nitrite <=> Ammonia. Ammonia + 3 NAD+ + 2 H2O <=> Nitrite + 3 NADH + 3 H+ (R00787, EC 1.7.1.4). Catalysed by nitrite reductase [NAD(P)H] small subunit: nirD (KZJ38_34535); nitrite reductase [NAD(P)H] large subunit: nirB (KZJ38_34530). Alternatively: Ammonia + 3 NADP+ + 2 H2O <=> Nitrite + 3 NADPH + 3 H+ (R00789, EC 1.7.1.4). Catalysed by nitrite reductase [NAD(P)H] small subunit: nirD; nitrite reductase [NAD(P)H] large subunit: nirB.

Phosphatidylcholine (PC) biosynthesis, PE => PC (module M00091, complete in this genome)
1) Phosphatidylethanolamine <=> Phosphatidyl-N-methylethanolamine. S-Adenosyl-L-methionine + Phosphatidylethanolamine <=> S-Adenosyl-L-homocysteine + Phosphatidyl-N-methylethanolamine (R02056, EC 2.1.1.17). Catalysed by phosphatidylethanolamine/phosphatidyl-N-methylethanolamine N-methyltransferase: KZJ38_05320.
2) Phosphatidyl-N-methylethanolamine <=> Phosphatidyl-N-dimethylethanolamine. S-Adenosyl-L-methionine + Phosphatidyl-N-methylethanolamine <=> S-Adenosyl-L-homocysteine + Phosphatidyl-N-dimethylethanolamine (R03424, EC 2.1.1.71). Catalysed by phosphatidylethanolamine/phosphatidyl-N-methylethanolamine N-methyltransferase: KZJ38_05320.
3) Phosphatidyl-N-dimethylethanolamine <=> Phosphatidylcholine. S-Adenosyl-L-methionine + Phosphatidyl-N-dimethylethanolamine <=> S-Adenosyl-L-homocysteine + Phosphatidylcholine (R01320, EC 2.1.1.71). Catalysed by phosphatidylethanolamine/phosphatidyl-N-methylethanolamine N-methyltransferase: KZJ38_05320.

Phosphatidylethanolamine (PE) biosynthesis, PA => PS => PE (module M00093, complete in this genome)
1) Phosphatidate <=> CDP-diacylglycerol. CTP + Phosphatidate <=> Diphosphate + CDP-diacylglycerol (R01799, EC 2.7.7.41). Catalysed by phosphatidate cytidylyltransferase: KZJ38_13440.
2) CDP-diacylglycerol <=> Phosphatidylserine. CDP-diacylglycerol + L-Serine <=> CMP + Phosphatidylserine (R01800, EC 2.7.8.8). Catalysed by CDP-diacylglycerol---serine O-phosphatidyltransferase: pssA (KZJ38_08295).
3) Phosphatidylserine <=> Phosphatidylethanolamine. Phosphatidylserine <=> Phosphatidylethanolamine + CO2 (R02055, EC 4.1.1.65). Catalysed by phosphatidylserine decarboxylase: KZJ38_08290.

Arginine biosynthesis, ornithine => arginine (module M00844, complete in this genome)
1) Carbamoyl phosphate + L-Ornithine <=> L-Citrulline. Carbamoyl phosphate + L-Ornithine <=> Orthophosphate + L-Citrulline (R01398, EC 2.1.3.3). Catalysed by ornithine carbamoyltransferase: argF (KZJ38_19825), KZJ38_28330.
2) L-Citrulline + L-Aspartate <=> N-(L-Arginino)succinate. ATP + L-Citrulline + L-Aspartate <=> AMP + Diphosphate + N-(L-Arginino)succinate (R01954, EC 6.3.4.5). Catalysed by argininosuccinate synthase: KZJ38_19830.
3) N-(L-Arginino)succinate <=> L-Arginine + Fumarate. N-(L-Arginino)succinate <=> Fumarate + L-Arginine (R01086, EC 4.3.2.1). Catalysed by argininosuccinate lyase: argH (KZJ38_15415).

GDP-Man biosynthesis, Fru-6P => GDP-Man (module M01000, complete in this genome)
1) D-Fructose 6-phosphate <=> D-Mannose 6-phosphate. D-Mannose 6-phosphate <=> D-Fructose 6-phosphate (R00772, EC 5.3.1.8). Catalysed by mannose-1-phosphate guanylyltransferase / mannose-6-phosphate isomerase: KZJ38_09535, KZJ38_10695, KZJ38_16180.
2) D-Mannose 6-phosphate <=> D-Mannose 1-phosphate (R01818, EC 5.4.2.8). Catalysed by phosphomannomutase / phosphoglucomutase: KZJ38_15935.
3) D-Mannose 1-phosphate <=> GDP-mannose. GTP + D-Mannose 1-phosphate <=> Diphosphate + GDP-mannose (R00885, EC 2.7.7.13). Catalysed by mannose-1-phosphate guanylyltransferase / mannose-6-phosphate isomerase: KZJ38_09535, KZJ38_10695, KZJ38_16180.

Cysteine biosynthesis, serine => cysteine (module M00021, complete in this genome)
1) L-Serine <=> O-Acetyl-L-serine. L-Serine + Acetyl-CoA <=> O-Acetyl-L-serine + CoA (R00586, EC 2.3.1.30). Catalysed by serine O-acetyltransferase: cysE (KZJ38_13865), KZJ38_24665.
2) O-Acetyl-L-serine + Hydrogen sulfide <=> L-Cysteine. O-Acetyl-L-serine + Hydrogen sulfide <=> L-Cysteine + Acetate (R00897, EC 2.5.1.47). Catalysed by cysteine synthase: KZJ38_17300.

Glutathione biosynthesis, glutamate => glutathione (module M00118, complete in this genome)
1) L-Glutamate <=> gamma-L-Glutamyl-L-cysteine. ATP + L-Glutamate + L-Cysteine <=> ADP + Orthophosphate + gamma-L-Glutamyl-L-cysteine (R00894, EC 6.3.2.2). Catalysed by glutamate---cysteine ligase: gshA (KZJ38_01330), gshA (KZJ38_21415); glutamate---cysteine ligase / carboxylate-amine ligase: KZJ38_01440.
2) gamma-L-Glutamyl-L-cysteine <=> Glutathione. ATP + gamma-L-Glutamyl-L-cysteine + Glycine <=> ADP + Orthophosphate + Glutathione (R00497, EC 6.3.2.3). Catalysed by glutathione synthase: gshB (KZJ38_21410).

Phosphate acetyltransferase-acetate kinase pathway, acetyl-CoA => acetate (module M00579, complete in this genome)
1) Acetyl-CoA <=> Acetyl phosphate. Acetyl-CoA + Orthophosphate <=> CoA + Acetyl phosphate (R00230, EC 2.3.1.8). Catalysed by phosphate acetyltransferase: pta (KZJ38_11940), KZJ38_31390.
2) Acetyl phosphate <=> Acetate. ATP + Acetate <=> ADP + Acetyl phosphate (R00315, EC 2.7.2.1). Catalysed by acetate kinase: KZJ38_31395.

Proline degradation, proline => glutamate (module M00970, complete in this genome)
1) L-Proline <=> (S)-1-Pyrroline-5-carboxylate. L-Proline + Quinone <=> (S)-1-Pyrroline-5-carboxylate + Hydroquinone (R01253, EC 1.5.5.2). Catalysed by RHH-type transcriptional regulator, proline utilization regulon repressor / proline dehydrogenase / delta 1-pyrroline-5-carboxylate dehydrogenase: putA (KZJ38_01655).
2) (S)-1-Pyrroline-5-carboxylate <=> L-Glutamate 5-semialdehyde. L-Glutamate 5-semialdehyde <=> (S)-1-Pyrroline-5-carboxylate + H2O (R03314). Non-enzymatic.
3) L-Glutamate 5-semialdehyde <=> L-Glutamate. L-Glutamate 5-semialdehyde + NADP+ + H2O <=> L-Glutamate + NADPH + H+ (R13148, EC 1.2.1.88). Catalysed by RHH-type transcriptional regulator, proline utilization regulon repressor / proline dehydrogenase / delta 1-pyrroline-5-carboxylate dehydrogenase: putA.

GDP-L-Fuc biosynthesis, GDP-Man => GDP-L-Fuc (module M01016, complete in this genome)
1) GDP-mannose <=> GDP-4-dehydro-6-deoxy-D-mannose. GDP-mannose <=> GDP-4-dehydro-6-deoxy-D-mannose + H2O (R00888, EC 4.2.1.47). Catalysed by GDPmannose 4,6-dehydratase: gmd (KZJ38_10760), gmd (KZJ38_16165), KZJ38_16170, gmd (KZJ38_26935).
2) GDP-4-dehydro-6-deoxy-D-mannose <=> GDP-L-fucose. GDP-L-fucose + NADP+ <=> GDP-4-dehydro-6-deoxy-D-mannose + NADPH + H+ (R05692, EC 1.1.1.271). Catalysed by GDP-L-fucose synthase: KZJ38_16160, KZJ38_16265, KZJ38_26940.

Cobalamin biosynthesis, anaerobic, uroporphyrinogen III => sirohydrochlorin => cobyrinate a,c-diamide (module M00924, partly present)
1) Uroporphyrinogen III <=> Precorrin 2. Reaction R03194 (cobA, hemDX), as in step 1 of module M00925.
2) Precorrin 2 <=> Sirohydrochlorin. Reaction R03947. No gene is listed for this step.
3) Sirohydrochlorin <=> Cobalt-sirohydrochlorin. Sirohydrochlorin + Cobalt ion <=> Cobalt-sirohydrochlorin + 2 H+ (R05807, EC 4.99.1.3). Catalysed by sirohydrochlorin cobaltochelatase: KZJ38_15640.
4) Cobalt-sirohydrochlorin <=> Cobalt-factor III. Cobalt-sirohydrochlorin + S-Adenosyl-L-methionine <=> Cobalt-factor III + S-Adenosyl-L-homocysteine (R05808, EC 2.1.1.151). Catalysed by precorrin-2/cobalt-factor-2 C20-methyltransferase: KZJ38_31265.
5) Cobalt-factor III <=> Cobalt-precorrin 4. S-Adenosyl-L-methionine + Cobalt-factor III + Reduced acceptor <=> S-Adenosyl-L-homocysteine + Cobalt-precorrin 4 + Acceptor (R11580, EC 2.1.1.272). Catalysed by cobalt-precorrin 5A hydrolase / cobalt-factor III methyltransferase / precorrin-3B C17-methyltransferase: cobJ.
6) Cobalt-precorrin 4 <=> Cobalt-precorrin 5A. Cobalt-precorrin 4 + S-Adenosyl-L-methionine <=> Cobalt-precorrin 5A + S-Adenosyl-L-homocysteine (R05810, EC 2.1.1.271). Catalysed by precorrin-4/cobalt-precorrin-4 C11-methyltransferase: cobM.
7) Cobalt-precorrin 5A <=> Cobalt-precorrin 5B. Cobalt-precorrin 5A + H2O <=> Cobalt-precorrin 5B + Acetaldehyde (R07772, EC 3.7.1.12). Catalysed by cobalt-precorrin 5A hydrolase: KZJ38_31230; cobalt-precorrin 5A hydrolase / cobalt-factor III methyltransferase / precorrin-3B C17-methyltransferase: cobJ.
8) Cobalt-precorrin 5B <=> Cobalt-precorrin 6. Reaction R07773. No gene is listed for this step.
9) Cobalt-precorrin 6 <=> Cobalt-dihydro-precorrin 6. Cobalt-precorrin 6 + NADH + H+ <=> Cobalt-dihydro-precorrin 6 + NAD+ (R05812, EC 1.3.1.106). Catalysed by precorrin-6A/cobalt-precorrin-6A reductase: KZJ38_31290.
10) Cobalt-dihydro-precorrin 6 <=> Cobalt-precorrin 7. Cobalt-dihydro-precorrin 6 + S-Adenosyl-L-methionine <=> Cobalt-precorrin 7 + S-Adenosyl-L-homocysteine + CO2 (R07774, EC 2.1.1.196). Catalysed by precorrin-6B C5,15-methyltransferase / cobalt-precorrin-6B C5,C15-methyltransferase: cbiE.
11) Cobalt-precorrin 7 <=> Cobalt-precorrin 8. Cobalt-precorrin 7 + S-Adenosyl-L-methionine <=> Cobalt-precorrin 8 + S-Adenosyl-L-homocysteine (R07775, EC 2.1.1.289). Catalysed by precorrin-6B C5,15-methyltransferase / cobalt-precorrin-6B C5,C15-methyltransferase: cbiE.
12) Cobalt-precorrin 8 <=> Cobyrinate (R05814, EC 5.4.99.60). Catalysed by precorrin-8X/cobalt-precorrin-8 methylmutase: KZJ38_31270.
13) Cobyrinate <=> Cob(II)yrinate a,c diamide. Cobyrinate + 2 L-Glutamine + 2 ATP + 2 H2O <=> Cob(II)yrinate a,c diamide + 2 L-Glutamate + 2 ADP + 2 Orthophosphate (R05815, EC 6.3.5.11). Catalysed by cobyrinic acid a,c-diamide synthase: KZJ38_31220.

Photorespiration (module M00532, partly present)
1) D-Ribulose 1,5-bisphosphate <=> 2-Phosphoglycolate + 3-Phospho-D-glycerate. D-Ribulose 1,5-bisphosphate + Oxygen <=> 3-Phospho-D-glycerate + 2-Phosphoglycolate (R03140, EC 4.1.1.39). Catalysed by ribulose-bisphosphate carboxylase large chain: KZJ38_25000; ribulose-bisphosphate carboxylase small chain: KZJ38_25005.
2) 2-Phosphoglycolate <=> Glycolate. 2-Phosphoglycolate + H2O <=> Glycolate + Orthophosphate (R01334, EC 3.1.3.18). Catalysed by phosphoglycolate phosphatase: KZJ38_03725, KZJ38_06845, KZJ38_31455.
3) Glycolate + Oxygen <=> Glyoxylate + Hydrogen peroxide (R00475, EC 1.1.3.15). Catalysed by glycolate dehydrogenase FAD-linked subunit: KZJ38_04700, glcD (KZJ38_29095); glycolate dehydrogenase FAD-binding subunit: glcE (KZJ38_04695), glcE (KZJ38_29100); glycolate dehydrogenase iron-sulfur subunit: glcF (KZJ38_04690), glcF (KZJ38_29105).
4) Hydrogen peroxide => Oxygen. 2 Hydrogen peroxide <=> Oxygen + 2 H2O (R00009, EC 1.11.1.6). Catalysed by catalase: KZJ38_04660, KZJ38_17565, KZJ38_18700, KZJ38_22435, KZJ38_26395, katE (KZJ38_29525), KZJ38_29715.
5) From the product of step 3: Glyoxylate + L-Glutamate <=> 2-Oxoglutarate + Glycine. Glycine + 2-Oxoglutarate <=> Glyoxylate + L-Glutamate (R00372, EC 2.6.1.44, 2.6.1.-). Catalysed by alanine-glyoxylate transaminase / serine-glyoxylate transaminase / serine-pyruvate transaminase: KZJ38_24495, KZJ38_26080; 2-aminoadipate transaminase: KZJ38_15120.
- Alternative to step 5: Glyoxylate <=> Glycine. L-Alanine + Glyoxylate <=> Pyruvate + Glycine (R00369, EC 2.6.1.44, 2.6.1.-). Catalysed by alanine-glyoxylate transaminase / serine-glyoxylate transaminase / serine-pyruvate transaminase: KZJ38_24495, KZJ38_26080; 2-aminoadipate transaminase: KZJ38_15120.
6) Glycine <=> L-Serine. 5,10-Methylenetetrahydrofolate + Glycine + H2O <=> Tetrahydrofolate + L-Serine (R00945, EC 2.1.2.1). Catalysed by glycine hydroxymethyltransferase: KZJ38_05120.
7) L-Serine + Glyoxylate <=> Hydroxypyruvate + Glycine (R00588, EC 2.6.1.45). Catalysed by alanine-glyoxylate transaminase / serine-glyoxylate transaminase / serine-pyruvate transaminase: KZJ38_24495, KZJ38_26080.
8) Hydroxypyruvate <=> D-Glycerate. D-Glycerate + NAD+ <=> Hydroxypyruvate + NADH + H+ (R01388, EC 1.1.1.81). Catalysed by glyoxylate/hydroxypyruvate/2-ketogluconate reductase: KZJ38_06800, KZJ38_10965, KZJ38_13070; glyoxylate/hydroxypyruvate reductase: KZJ38_00105. Alternatively: D-Glycerate + NADP+ <=> Hydroxypyruvate + NADPH + H+ (R01392, EC 1.1.1.79, 1.1.1.81). Catalysed by glyoxylate/hydroxypyruvate/2-ketogluconate reductase: KZJ38_06800, KZJ38_10965, KZJ38_13070; glyoxylate/hydroxypyruvate reductase: KZJ38_00105.
9) D-Glycerate <=> 3-Phospho-D-glycerate. Reaction R01514. No gene is listed for this step.
10) From the product of step 7: Glycine <=> Ammonia. Reaction R01221 (gcvP, lpdA, KZJ38_33225, gcvT, gcvH), as in step 4 of module M00621.

KDO2-lipid A biosynthesis, Raetz pathway, LpxL-LpxM type (module M00060, partly present)
1) UDP-N-acetyl-alpha-D-glucosamine <=> UDP-3-O-(3-hydroxytetradecanoyl)-N-acetylglucosamine. (3R)-3-Hydroxytetradecanoyl-[acyl-carrier protein] + UDP-N-acetyl-alpha-D-glucosamine <=> Acyl-carrier protein + UDP-3-O-(3-hydroxytetradecanoyl)-N-acetylglucosamine (R04567, EC 2.3.1.129). Catalysed by UDP-N-acetylglucosamine acyltransferase: lpxA (KZJ38_13405), lpxA (KZJ38_18455).
2) UDP-3-O-(3-hydroxytetradecanoyl)-N-acetylglucosamine <=> UDP-3-O-(3-hydroxytetradecanoyl)-D-glucosamine. UDP-3-O-(3-hydroxytetradecanoyl)-N-acetylglucosamine + H2O <=> UDP-3-O-(3-hydroxytetradecanoyl)-D-glucosamine + Acetate (R04587, EC 3.5.1.108). Catalysed by UDP-3-O-[3-hydroxymyristoyl] N-acetylglucosamine deacetylase: lpxC (KZJ38_03905).
3) UDP-3-O-(3-hydroxytetradecanoyl)-D-glucosamine <=> UDP-2,3-bis(3-hydroxytetradecanoyl)glucosamine. UDP-3-O-(3-hydroxytetradecanoyl)-D-glucosamine + (3R)-3-Hydroxytetradecanoyl-[acyl-carrier protein] <=> UDP-2,3-bis(3-hydroxytetradecanoyl)glucosamine + Acyl-carrier protein (R04550, EC 2.3.1.191). Catalysed by UDP-3-O-[3-hydroxymyristoyl] glucosamine N-acyltransferase: lpxD (KZJ38_13415).
4) UDP-2,3-bis(3-hydroxytetradecanoyl)glucosamine <=> Lipid X. UDP-2,3-bis(3-hydroxytetradecanoyl)glucosamine + H2O <=> UMP + Lipid X (R04549, EC 3.6.1.54). Catalysed by UDP-2,3-diacylglucosamine hydrolase: KZJ38_13860.
5) UDP-2,3-bis(3-hydroxytetradecanoyl)glucosamine + Lipid X <=> Lipid A disaccharide. UDP-2,3-bis(3-hydroxytetradecanoyl)glucosamine + Lipid X <=> UDP + Lipid A disaccharide (R04606, EC 2.4.1.182). Catalysed by lipid-A-disaccharide synthase: lpxB (KZJ38_13400).
6) Lipid A disaccharide <=> 2,3,2'3'-Tetrakis(3-hydroxytetradecanoyl)-D-glucosaminyl-1,6-beta-D-glucosamine 1,4'-bisphosphate. ATP + Lipid A disaccharide <=> ADP + 2,3,2'3'-Tetrakis(3-hydroxytetradecanoyl)-D-glucosaminyl-1,6-beta-D-glucosamine 1,4'-bisphosphate (R04657, EC 2.7.1.130). Catalysed by tetraacyldisaccharide 4'-kinase: lpxK (KZJ38_19780).
7) 2,3,2'3'-Tetrakis(3-hydroxytetradecanoyl)-D-glucosaminyl-1,6-beta-D-glucosamine 1,4'-bisphosphate <=> 3-Deoxy-D-manno-octulosonyl-lipid IV(A). 2,3,2'3'-Tetrakis(3-hydroxytetradecanoyl)-D-glucosaminyl-1,6-beta-D-glucosamine 1,4'-bisphosphate + CMP-3-deoxy-D-manno-octulosonate <=> 3-Deoxy-D-manno-octulosonyl-lipid IV(A) + CMP (R04658, EC 2.4.99.12). Catalysed by 3-deoxy-D-manno-octulosonic-acid transferase: waaA (KZJ38_15920).
8) 3-Deoxy-D-manno-octulosonyl-lipid IV(A) <=> KDO2-lipid IVA. 3-Deoxy-D-manno-octulosonyl-lipid IV(A) + CMP-3-deoxy-D-manno-octulosonate <=> KDO2-lipid IVA + CMP (R05074, EC 2.4.99.13). Catalysed by 3-deoxy-D-manno-octulosonic-acid transferase: waaA.
9) KDO2-lipid IVA <=> Lauroyl-KDO2-lipid IV(A). Dodecanoyl-[acyl-carrier protein] + KDO2-lipid IVA <=> Lauroyl-KDO2-lipid IV(A) + Acyl-carrier protein (R05146, EC 2.3.1.241). Catalysed by Kdo2-lipid IVA lauroyltransferase/acyltransferase: KZJ38_00550.
10) Lauroyl-KDO2-lipid IV(A) <=> KDO2-lipid A. Reaction R05075. No gene is listed for this step.
